Cysteine and methionine metabolism in an organism or community that the file does not name
Subsystem of bin31_SPAdes_re-assembly_contigs.fa_assembly.RAST.mdl (vicru93/Community-scale-metabolic-modelling-in-AD), a genome-scale metabolic model of an organism or community that the file does not name. It holds 14 reactions and 21 genes.
The model file names no subsystems; reactions are grouped by the subsystem or pathway that their identifiers have in BiGG, VMH, KEGG or MetaCyc, so a group may be only a fragment of its pathway.

reaction | equation | compartment | EC | gene rule | PMID
rxn00649_c0: O3-acetyl-L-serine:hydrogen-sulfide 2-amino-2-carboxyethyltransferase | H2S + O-Acetyl-L-serine => Acetate + L-Cysteine | cytosol | 2.5.1.65, 2.5.1.47 | bin31_SPAdes_re-assembly_contigs.fa_assembly.RAST.CDS.2298_mRNA and bin31_SPAdes_re-assembly_contigs.fa_assembly.RAST.CDS.2289 and bin31_SPAdes_re-assembly_contigs.fa_assembly.RAST.CDS.2298 and bin31_SPAdes_re-assembly_contigs.fa_assembly.RAST.CDS.2289_mRNA | -
rxn15395_c0: O-Succinyl-L-homoserine succinate-lyase (adding cysteine) | L-Cysteine + O-Succinyl-L-homoserine => Succinate + H+ + (2R)-2-azaniumyl-4-{[(2R)-2-azaniumyl-2-carboxylatoethyl]sulfanyl}butanoate | cytosol | 2.5.1.48, 4.2.99.9 | bin31_SPAdes_re-assembly_contigs.fa_assembly.RAST.CDS.405 | -
rxn05957_c0: O4-succinyl-L-homoserine:hydrogen sulfide S-(3-amino-3-carboxypropyl)transferase | H2S + O-Succinyl-L-homoserine => Succinate + Homocysteine | cytosol | 2.5.1.-, 2.5.1.48 | bin31_SPAdes_re-assembly_contigs.fa_assembly.RAST.CDS.405 | -
rxn00693_c0: 5-Methyltetrahydrofolate:L-homocysteine S-methyltransferase | Homocysteine + 5-Methyltetrahydrofolate <=> L-Methionine + Tetrahydrofolate | cytosol | 2.1.1.13 | bin31_SPAdes_re-assembly_contigs.fa_assembly.RAST.CDS.2137 and bin31_SPAdes_re-assembly_contigs.fa_assembly.RAST.CDS.2137_mRNA and bin31_SPAdes_re-assembly_contigs.fa_assembly.RAST.CDS.1804_mRNA and bin31_SPAdes_re-assembly_contigs.fa_assembly.RAST.CDS.1804 | -
rxn00126_c0: ATP:L-methionine S-adenosyltransferase | H2O + ATP + L-Methionine => Phosphate + PPi + S-Adenosyl-L-methionine + H+ | cytosol | 2.5.1.6 | bin31_SPAdes_re-assembly_contigs.fa_assembly.RAST.CDS.201_mRNA and bin31_SPAdes_re-assembly_contigs.fa_assembly.RAST.CDS.201 | -
rxn00127_c0: S-adenosyl-L-methionine carboxy-lyase [(5-deoxy-5-adenosyl)(3-aminopropyl)methylsulfonium-forming] | S-Adenosyl-L-methionine + H+ => CO2 + S-Adenosylmethioninamine | cytosol | 4.1.1.50 | - | -
rxn01406_c0: S-Adenosylmethioninamine:putrescine 3-aminopropyltransferase | S-Adenosylmethioninamine + Putrescine => H+ + 5-Methylthioadenosine + Spermidine | cytosol | 2.5.1.16 | - | -
rxn01021_c0: Methylthioadenosine methylthioribohydrolase | H2O + 5-Methylthioadenosine => 5-Methylthio-D-ribose + Adenine | cytosol | 3.2.2.16, 3.2.2.9 | - | -
rxn06077_c0: L-methionine:oxidized-thioredoxin S-oxidoreductase | H2O + L-Methionine + trdox <=> L-Methionine S-oxide + trdrd | cytosol | 1.8.4.13, 1.8.4.14 | bin31_SPAdes_re-assembly_contigs.fa_assembly.RAST.CDS.1199 and bin31_SPAdes_re-assembly_contigs.fa_assembly.RAST.CDS.1199_mRNA | -
rxn06078_c0: O-acetyl-L-homoserine acetate-lyase (L-homocysteine forming) | H2S2O3 + O-Acetyl-L-homoserine + trdrd => Acetate + H+ + Sulfite + Homocysteine + trdox | cytosol | - | bin31_SPAdes_re-assembly_contigs.fa_assembly.RAST.CDS.405 | -
rxn01303_c0: Acetyl-CoA:L-homoserine O-acetyltransferase | Acetyl-CoA + L-Homoserine => CoA + O-Acetyl-L-homoserine | cytosol | 2.3.1.31 | bin31_SPAdes_re-assembly_contigs.fa_assembly.RAST.CDS.884 and bin31_SPAdes_re-assembly_contigs.fa_assembly.RAST.CDS.884_mRNA and bin31_SPAdes_re-assembly_contigs.fa_assembly.RAST.CDS.404 and bin31_SPAdes_re-assembly_contigs.fa_assembly.RAST.CDS.404_mRNA | -
rxn00952_c0: O-acetyl-L-homoserine:hydrogen sulfide S-(3-amino-3-carboxypropyl)transferase | H2S + O-Acetyl-L-homoserine => Acetate + Homocysteine | cytosol | 4.2.99.10, 2.5.1.49 | bin31_SPAdes_re-assembly_contigs.fa_assembly.RAST.CDS.405 | -
rxn00141_c0: S-Adenosyl-L-homocysteine hydrolase | H2O + S-Adenosyl-homocysteine => Homocysteine + Adenosine | cytosol | 3.3.1.1 | bin31_SPAdes_re-assembly_contigs.fa_assembly.RAST.CDS.1612 and bin31_SPAdes_re-assembly_contigs.fa_assembly.RAST.CDS.758_mRNA and bin31_SPAdes_re-assembly_contigs.fa_assembly.RAST.CDS.1612_mRNA and bin31_SPAdes_re-assembly_contigs.fa_assembly.RAST.CDS.758 | -
rxn05035_c0: O-phospho-L-serine:hydrogen-sulfide 2-amino-2-carboxyethyltransferase | H+ + H2S + phosphoserine => Phosphate + L-Cysteine | cytosol | 2.5.1.65 | - | -

Genes: bin31_SPAdes_re-assembly_contigs.fa_assembly.RAST.CDS.2298_mRNA, bin31_SPAdes_re-assembly_contigs.fa_assembly.RAST.CDS.2289, bin31_SPAdes_re-assembly_contigs.fa_assembly.RAST.CDS.2298, bin31_SPAdes_re-assembly_contigs.fa_assembly.RAST.CDS.2289_mRNA, bin31_SPAdes_re-assembly_contigs.fa_assembly.RAST.CDS.405, bin31_SPAdes_re-assembly_contigs.fa_assembly.RAST.CDS.201_mRNA, bin31_SPAdes_re-assembly_contigs.fa_assembly.RAST.CDS.201, bin31_SPAdes_re-assembly_contigs.fa_assembly.RAST.CDS.1199, bin31_SPAdes_re-assembly_contigs.fa_assembly.RAST.CDS.1199_mRNA, bin31_SPAdes_re-assembly_contigs.fa_assembly.RAST.CDS.884, bin31_SPAdes_re-assembly_contigs.fa_assembly.RAST.CDS.884_mRNA, bin31_SPAdes_re-assembly_contigs.fa_assembly.RAST.CDS.404, bin31_SPAdes_re-assembly_contigs.fa_assembly.RAST.CDS.404_mRNA, bin31_SPAdes_re-assembly_contigs.fa_assembly.RAST.CDS.2137, bin31_SPAdes_re-assembly_contigs.fa_assembly.RAST.CDS.2137_mRNA, bin31_SPAdes_re-assembly_contigs.fa_assembly.RAST.CDS.1804_mRNA, bin31_SPAdes_re-assembly_contigs.fa_assembly.RAST.CDS.1804, bin31_SPAdes_re-assembly_contigs.fa_assembly.RAST.CDS.1612, bin31_SPAdes_re-assembly_contigs.fa_assembly.RAST.CDS.758_mRNA, bin31_SPAdes_re-assembly_contigs.fa_assembly.RAST.CDS.1612_mRNA, bin31_SPAdes_re-assembly_contigs.fa_assembly.RAST.CDS.758